One subsystem of Path2Models BMID000000141938, a genome-scale metabolic model of Parvibaculum lavamentivorans (strain DS-1 / DSM 13023 / NCIMB 13966): 19 reactions and 43 genes.
The model assigns no subsystems; reactions are grouped by the KEGG pathway of their KEGG reaction, so a group may be only a fragment of its pathway. Arrows are two-way because the pipeline did not curate directions.

1. L-ornithine carboxy-lyase (putrescine-forming), EC 4.1.1.17
   H(+) + L-ornithinium(1+) <=> putrescine + CO(2)  (intracellular)
   Genes: Plav_2895 or Plav_3234

2. Isocitrate:NADP+ oxidoreductase (decarboxylating), EC 1.1.1.42
   CO(2) + 2-oxoglutarate + NADPH <=> NADP(+) + isocitrate(3-)  (intracellular)
   Genes: Plav_2580

3. glutathione:NADP+ oxidoreductase, EC 1.6.4.2, 1.8.1.7
   H(+) + glutathione disulfide(2-) + NADPH <=> NADP(+) + 2 glutathione  (intracellular)
   Genes: Plav_1095 or MetaCyc_GHQA_1108_MONOMER

4. glutathione:hydrogen-peroxide oxidoreductase, EC 1.11.1.9
   hydrogen peroxide + 2 glutathione <=> glutathione disulfide(2-) + 2 H2O  (intracellular)
   Genes: Plav_0270 or Plav_2249 or MetaCyc_GHQA_275_MONOMER or MetaCyc_GHQA_2277_MONOMER

5. glutathione:lipid-hydroperoxide oxidoreductase, EC 1.11.1.12
   lipid + glutathione disulfide(2-) + 2 H2O <=> alkyl hydroperoxide + 2 glutathione  (intracellular)
   Genes: MetaCyc_GHQA_275_MONOMER or MetaCyc_GHQA_2277_MONOMER

6. gamma-L-glutamyl-L-cysteine:glycine ligase (ADP-forming), EC 6.3.2.3
   H(+) + glutathione + ADP + phosphate <=> glycine + ATP + L-gamma-glutamyl-L-cysteinate(1-)  (intracellular)
   Genes: Plav_3589 or MetaCyc_GHQA_827_MONOMER or MetaCyc_GHQA_3635_MONOMER

7. L-glutamate:L-cysteine gamma-ligase (ADP-forming), EC 6.3.2.2
   H(+) + L-gamma-glutamyl-L-cysteinate(1-) + ADP + phosphate <=> ATP + L-cysteine zwitterion + L-glutamate  (intracellular)
   Genes: Plav_0658 or MetaCyc_GHQA_668_MONOMER

8. L-cysteinylglycine dipeptidase, EC 3.4.11.1, 3.4.11.2, 3.4.11.23, 3.4.13.-, 3.4.13.18, 3.4.13.3
   H2O + L-cysteinylglycine <=> glycine + L-cysteine zwitterion  (intracellular)
   Genes: Plav_0957 or Plav_0242 or Plav_3337 or MetaCyc_GHQA_969_MONOMER

9. R04951, EC 3.4.11.1, 3.4.11.2, 3.4.11.23, 3.4.13.-
   H2O + R-S-Cysteinylglycine <=> S-alkyl-L-cysteine + glycine  (intracellular)
   Genes: Plav_0957 or Plav_0242 or Plav_3337

10. (5-Glutamyl)-peptide:amino-acid 5-glutamyltransferase, EC 2.3.2.2
   H2O + R-S-Glutathione <=> H(+) + R-S-Cysteinylglycine + L-glutamate  (intracellular)
   Genes: Plav_0310 or Plav_1569 or Plav_3279

11. glutathione gamma-glutamylaminopeptidase, EC 2.3.2.2, 3.4.11.4, 3.4.19.13
   H2O + glutathione <=> L-cysteinylglycine + L-glutamate  (intracellular)
   Genes: Plav_0310 or Plav_1569 or Plav_3279

12. glutathione:L-amino-acid 5-glutamyltransferase, EC 2.3.2.2
   H(+) + an L-amino acid + glutathione <=> 5-L-glutamyl amino acid + L-cysteinylglycine  (intracellular)
   Genes: Plav_0310 or Plav_1569 or Plav_3279 or MetaCyc_GHQA_3325_MONOMER or MetaCyc_GHQA_315_MONOMER or MetaCyc_GHQA_1587_MONOMER

13. (5-L-Glutamyl)-L-amino-acid 5-glutamyltransferase (cyclizing), EC 2.3.2.4
   H(+) + an L-amino acid + 5-oxo-L-prolinate <=> 5-L-glutamyl amino acid  (intracellular)

14. 5-oxo-L-proline amidohydrolase (ATP-hydrolysing), EC 3.5.2.9
   2 H2O + ATP + 5-oxo-L-prolinate <=> H(+) + ADP + L-glutamate + phosphate  (intracellular)
   Genes: Plav_2407 or MetaCyc_GHQA_1162_MONOMER or MetaCyc_GHQA_1164_MONOMER or MetaCyc_GHQA_2434_MONOMER

15. RX:glutathione R-transferase, EC 2.5.1.18
   hexyl group + R-S-Glutathione <=> glutathione + RX  (intracellular)
   Genes: Plav_0121 or Plav_0199 or Plav_0241 or Plav_0508 or Plav_0966 or Plav_2019 or Plav_2196 or Plav_2296 or Plav_2824 or Plav_2846 or Plav_2848 or Plav_2930

16. 6-phospho-D-gluconate:NADP+ 2-oxidoreductase (decarboxylating), EC 1.1.1.-, 1.1.1.44
   CO(2) + D-ribulose 5-phosphate(2-) + NADPH <=> 6-phosphonatooxy-D-gluconate + NADP(+)  (intracellular)
   Genes: MetaCyc_GHQA_2930_MONOMER

17. S-adenosylmethioninamine:putrescine 3-aminopropyltransferase, EC 2.5.1.16
   H(+) + spermidine(3+) + 5'-S-methyl-5'-thioadenosine <=> putrescine + S-adenosylmethioninaminium  (intracellular)
   Genes: Plav_0583 or MetaCyc_GHQA_593_MONOMER

18. S-adenosylmethioninamine:spermidine 3-aminopropyltransferase, EC 2.5.1.16, 2.5.1.22
   H(+) + 5'-S-methyl-5'-thioadenosine + spermine(4+) <=> spermidine(3+) + S-adenosylmethioninaminium  (intracellular)
   Genes: Plav_0583

19. S-adenosylmethioninamine:cadaverine 3-aminopropyltransferase, EC 2.5.1.16
   H(+) + 5'-S-methyl-5'-thioadenosine + aminopropylcadaverine <=> S-adenosylmethioninaminium + cadaverine  (intracellular)
   Genes: Plav_0583

Genes: Plav_0583, MetaCyc_GHQA_593_MONOMER, Plav_2895, Plav_3234, Plav_0957, Plav_0242, Plav_3337, Plav_0310, Plav_1569, Plav_3279, Plav_0270, Plav_2249, MetaCyc_GHQA_275_MONOMER, MetaCyc_GHQA_2277_MONOMER, Plav_2580, Plav_3589, MetaCyc_GHQA_827_MONOMER, MetaCyc_GHQA_3635_MONOMER, Plav_0658, MetaCyc_GHQA_668_MONOMER, MetaCyc_GHQA_969_MONOMER, Plav_2407, MetaCyc_GHQA_1162_MONOMER, MetaCyc_GHQA_1164_MONOMER, MetaCyc_GHQA_2434_MONOMER, MetaCyc_GHQA_3325_MONOMER, MetaCyc_GHQA_315_MONOMER, MetaCyc_GHQA_1587_MONOMER, Plav_0121, Plav_0199, Plav_0241, Plav_0508, Plav_0966, Plav_2019, Plav_2196, Plav_2296, Plav_2824, Plav_2846, Plav_2848, Plav_2930, Plav_1095, MetaCyc_GHQA_1108_MONOMER, MetaCyc_GHQA_2930_MONOMER

Subsystem: Glutathione metabolism